A KEGG organism pathway
Organism: Leptolyngbya sp. 15MV (Prokaryotes > Bacteria > Cyanobacteriota > Leptolyngbya)
The steps and any description are KEGG's general ones. This genome's genes are matched to them by orthology.
Only part of this genome's gene assignments is listed here.

## Reaction sequence 1 (genes listed for only part of it)
(1) 5-Phospho-alpha-D-ribose 1-diphosphate + L-Glutamine => 5-Phosphoribosylamine. 5-Phosphoribosylamine + Diphosphate + L-Glutamate <=> L-Glutamine + 5-Phospho-alpha-D-ribose 1-diphosphate + H2O (R01072, EC 2.4.2.14). Catalysed by amidophosphoribosyltransferase: purF (J4558_23855).
(2) 5-Phosphoribosylamine => 5'-Phosphoribosylglycinamide. ATP + 5-Phosphoribosylamine + Glycine <=> ADP + Orthophosphate + 5'-Phosphoribosylglycinamide (R04144, EC 6.3.4.13). Catalysed by phosphoribosylamine---glycine ligase: purD (J4558_21735).
(3) 5'-Phosphoribosylglycinamide => 5'-Phosphoribosyl-N-formylglycinamide. 10-Formyltetrahydrofolate + 5'-Phosphoribosylglycinamide <=> Tetrahydrofolate + 5'-Phosphoribosyl-N-formylglycinamide (R04325, EC 2.1.2.2). Catalysed by phosphoribosylglycinamide formyltransferase 1: purN (J4558_22195).
(4) 5'-Phosphoribosyl-N-formylglycinamide => 2-(Formamido)-N1-(5'-phosphoribosyl)acetamidine. ATP + 5'-Phosphoribosyl-N-formylglycinamide + L-Glutamine + H2O <=> ADP + Orthophosphate + 2-(Formamido)-N1-(5'-phosphoribosyl)acetamidine + L-Glutamate (R04463, EC 6.3.5.3). Catalysed by phosphoribosylformylglycinamidine synthase subunit PurS: purS (J4558_05000), purS (J4558_27110); phosphoribosylformylglycinamidine synthase subunit PurQ / glutaminase: purQ (J4558_05005); phosphoribosylformylglycinamidine synthase subunit PurL: purL (J4558_03870).
(5) 2-(Formamido)-N1-(5'-phosphoribosyl)acetamidine => Aminoimidazole ribotide. Reaction R04208.
(6) Aminoimidazole ribotide => 5-Carboxyamino-1-(5-phospho-D-ribosyl)imidazole. Reaction R07404.
(7) 5-Carboxyamino-1-(5-phospho-D-ribosyl)imidazole <=> 1-(5-Phospho-D-ribosyl)-5-amino-4-imidazolecarboxylate (R07405, EC 5.4.99.18). Catalysed by 5-(carboxyamino)imidazole ribonucleotide mutase: purE (J4558_02480).
(8) 1-(5-Phospho-D-ribosyl)-5-amino-4-imidazolecarboxylate <=> 1-(5'-Phosphoribosyl)-5-amino-4-(N-succinocarboxamide)-imidazole. Reaction R04591.
(9) 1-(5'-Phosphoribosyl)-5-amino-4-(N-succinocarboxamide)-imidazole <=> 1-(5'-Phosphoribosyl)-5-amino-4-imidazolecarboxamide. Reaction R04559.
(10) 1-(5'-Phosphoribosyl)-5-amino-4-imidazolecarboxamide => 1-(5'-Phosphoribosyl)-5-formamido-4-imidazolecarboxamide. 10-Formyltetrahydrofolate + 1-(5'-Phosphoribosyl)-5-amino-4-imidazolecarboxamide <=> Tetrahydrofolate + 1-(5'-Phosphoribosyl)-5-formamido-4-imidazolecarboxamide (R04560, EC 2.1.2.3). Catalysed by phosphoribosylaminoimidazolecarboxamide formyltransferase / IMP cyclohydrolase: purH (J4558_15575).
(11) 1-(5'-Phosphoribosyl)-5-formamido-4-imidazolecarboxamide <=> IMP. IMP + H2O <=> 1-(5'-Phosphoribosyl)-5-formamido-4-imidazolecarboxamide (R01127, EC 3.5.4.10). Catalysed by phosphoribosylaminoimidazolecarboxamide formyltransferase / IMP cyclohydrolase: purH.

## Reaction sequence 2 (genes listed for only part of it)
(1) IMP => Xanthosine 5'-phosphate. Reaction R01130.
(2) Xanthosine 5'-phosphate => GMP. ATP + Xanthosine 5'-phosphate + Ammonia <=> AMP + Diphosphate + GMP (R01230, EC 6.3.5.2). Catalysed by GMP synthase (glutamine-hydrolysing): guaA (J4558_14865). Alternatively: ATP + Xanthosine 5'-phosphate + L-Glutamine + H2O <=> AMP + Diphosphate + GMP + L-Glutamate (R01231, EC 6.3.5.2). Catalysed by GMP synthase (glutamine-hydrolysing): guaA.
(3) GMP <=> GDP. Reaction R00332.
(4) GDP <=> GTP. ATP + GDP <=> ADP + GTP (R00330, EC 2.7.4.6). Catalysed by nucleoside-diphosphate kinase: ndk (J4558_03110).

## Further reactions
* IMP => Inosine. IMP + H2O <=> Inosine + Orthophosphate (R01126, EC 3.1.3.5). Catalysed by 5'/3'-nucleotidase: surE (J4558_06895), surE (J4558_12205).
* AMP => Adenosine. AMP + H2O <=> Adenosine + Orthophosphate (R00183, EC 3.1.3.5). Catalysed by 5'/3'-nucleotidase: surE.
* Hypoxanthine => Xanthine. Hypoxanthine + NAD+ + H2O <=> Xanthine + NADH + H+ (R01768, EC 1.17.1.4). Catalysed by xanthine dehydrogenase large subunit: J4558_08030.
* Xanthine => Urate. Xanthine + NAD+ + H2O <=> Urate + NADH + H+ (R02103, EC 1.17.1.4). Catalysed by xanthine dehydrogenase large subunit: J4558_08030.
* (S)-Allantoin <=> Allantoate. (S)-Allantoin + H2O <=> Allantoate (R02425, EC 3.5.2.5). Catalysed by allantoinase: puuE (J4558_22860).
* ADP <=> ATP. ATP + NDP <=> ADP + Nucleoside triphosphate (R00331, EC 2.7.4.6). Catalysed by nucleoside-diphosphate kinase: ndk.
* GMP => Guanosine. GMP + H2O <=> Guanosine + Orthophosphate (R01227, EC 3.1.3.5). Catalysed by 5'/3'-nucleotidase: surE.
* dADP <=> dATP. ATP + dADP <=> ADP + dATP (R01137, EC 2.7.4.6). Catalysed by nucleoside-diphosphate kinase: ndk.
* dAMP <=> Deoxyadenosine. dAMP + H2O <=> Deoxyadenosine + Orthophosphate (R02088, EC 3.1.3.5). Catalysed by 5'/3'-nucleotidase: surE.
* Xanthine => Xanthosine 5'-phosphate. Xanthosine 5'-phosphate + Diphosphate <=> Xanthine + 5-Phospho-alpha-D-ribose 1-diphosphate (R02142, EC 2.4.2.22). Catalysed by xanthine phosphoribosyltransferase: gpt (J4558_23840).
* Xanthosine 5'-phosphate => Xanthosine. Xanthosine 5'-phosphate + H2O <=> Xanthosine + Orthophosphate (R02719, EC 3.1.3.5). Catalysed by 5'/3'-nucleotidase: surE.
* ATP => AMP. ATP + H2O <=> AMP + Diphosphate (R00087, EC 3.6.1.9). Catalysed by nucleoside triphosphate diphosphatase: mazG (J4558_10050).
* Guanine => GMP. GMP + Diphosphate <=> Guanine + 5-Phospho-alpha-D-ribose 1-diphosphate (R01229, EC 2.4.2.22). Catalysed by xanthine phosphoribosyltransferase: gpt.
* dGDP <=> dGTP. ATP + dGDP <=> ADP + dGTP (R01857, EC 2.7.4.6). Catalysed by nucleoside-diphosphate kinase: ndk.
* dGTP => dGMP. dGTP + H2O <=> dGMP + Diphosphate (R01855, EC 3.6.1.-). Catalysed by XTP/dITP diphosphohydrolase: rdgB (J4558_13715).
* dGMP <=> Deoxyguanosine. dGMP + H2O <=> Deoxyguanosine + Orthophosphate (R01968, EC 3.1.3.5). Catalysed by 5'/3'-nucleotidase: surE.
* dZDP => dZTP. dZDP + ATP <=> dZTP + ADP (R12853, EC 2.7.4.6). Catalysed by nucleoside-diphosphate kinase: ndk.
* GTP => GMP. GTP + H2O <=> GMP + Diphosphate (R00426, EC 3.6.1.9). Catalysed by nucleoside triphosphate diphosphatase: mazG.
* GTP => Guanosine 3'-diphosphate 5'-triphosphate. ATP + GTP <=> AMP + Guanosine 3'-diphosphate 5'-triphosphate (R00429, EC 2.7.6.5). Catalysed by GTP diphosphokinase / guanosine-3',5'-bis(diphosphate) 3'-diphosphatase: J4558_04975.
* Guanosine 3',5'-bis(diphosphate) <=> GDP. Guanosine 3',5'-bis(diphosphate) + H2O <=> GDP + Diphosphate (R00336, EC 3.1.7.2). Catalysed by GTP diphosphokinase / guanosine-3',5'-bis(diphosphate) 3'-diphosphatase: J4558_04975.
* IDP <=> ITP. ATP + IDP <=> ADP + ITP (R00722, EC 2.7.4.6). Catalysed by nucleoside-diphosphate kinase: ndk.
* ITP => IMP. ITP + H2O <=> IMP + Diphosphate (R00720, EC 3.6.1.66). Catalysed by XTP/dITP diphosphohydrolase: rdgB; nucleoside triphosphate diphosphatase: mazG.
* XTP => Xanthosine 5'-phosphate. XTP + H2O <=> Xanthosine 5'-phosphate + Diphosphate (R02720, EC 3.6.1.66). Catalysed by XTP/dITP diphosphohydrolase: rdgB.
* dIDP <=> dITP. ATP + dIDP <=> ADP + dITP (R03530, EC 2.7.4.6). Catalysed by nucleoside-diphosphate kinase: ndk.
* dITP => 2'-Deoxyinosine 5'-phosphate. dITP + H2O <=> 2'-Deoxyinosine 5'-phosphate + Diphosphate (R03531, EC 3.6.1.66). Catalysed by XTP/dITP diphosphohydrolase: rdgB.
* 3'-AMP => Adenosine. 3'-AMP + H2O <=> Adenosine + Orthophosphate (R01562, EC 3.1.3.6). Catalysed by 5'/3'-nucleotidase: surE.
* Guanosine 3'-phosphate => Guanosine. Guanosine 3'-phosphate + H2O <=> Guanosine + Orthophosphate (R02148, EC 3.1.3.6). Catalysed by 5'/3'-nucleotidase: surE.
* Sulfate => Adenylyl sulfate. ATP + Sulfate <=> Diphosphate + Adenylyl sulfate (R00529, EC 2.7.7.4). Catalysed by bifunctional enzyme CysN/CysC: cysN (J4558_01280); sulfate adenylyltransferase subunit 2: cysD (J4558_01285), cysD (J4558_25895).
* Adenylyl sulfate => 3'-Phosphoadenylyl sulfate. ATP + Adenylyl sulfate <=> ADP + 3'-Phosphoadenylyl sulfate (R00509, EC 2.7.1.25). Catalysed by bifunctional enzyme CysN/CysC: cysN.

This pathway is Purine metabolism - Leptolyngbya sp. 15MV.
KEGG pathway lepv00230
Class: Metabolism > Nucleotide metabolism

## Modules complete in this genome
* Adenine ribonucleotide biosynthesis, IMP => ADP,ATP (M00049)
